Model Exported from COBRA Toolbox (hongzhonglu/yeast_GEM_multi_omics_analysis): Complex alcohol metabolism
Organism: Saccharomyces cerevisiae S288C
17 reactions and 15 genes.

reaction | equation | compartment | EC | gene rule | PMID
3-isopropylmalate 3-methyltransferase | (2R,3S)-3-isopropylmalate + S-adenosyl-L-methionine → 3-hydroxy-2-isopropyl-4-methoxy-4-oxobutanoate + S-adenosyl-L-homocysteine | cytoplasm | - | TMT1 [YER175C] | -
3-methyl-2-oxobutanoate decarboxylase | 3-methyl-2-oxobutanoate + H+ → carbon dioxide + isobutyraldehyde | cytoplasm | - | PDC6 [YGR087C] or PDC1 [YLR044C] or PDC5 [YLR134W] | -
aldehyde dehydrogenase (isobutyl alcohol, NAD) | H+ + isobutyraldehyde + NADH → isobutanol + NAD | cytoplasm | - | ADH5 [YBR145W] or SFA1 [YDL168W] or ADH1 [YOL086C] | -
alcohol acetyltransferase (isobutyl alcohol) | acetyl-CoA + isobutanol → coenzyme A + isobutyl acetate | cytoplasm | - | ATF2 [YGR177C] or ATF1 [YOR377W] | -
aldehyde dehydrogenase (isobutyl alcohol, NADP) | H+ + isobutyraldehyde + NADPH → isobutanol + NADP(+) | cytoplasm | - | ADH7 [YCR105W] or ADH6 [YMR318C] | -
3-methyl-2-oxopentanoate decarboxylase | (S)-3-methyl-2-oxopentanoate + H+ → 2-methylbutanal + carbon dioxide | cytoplasm | - | THI3 [YDL080C] or PDC6 [YGR087C] or PDC1 [YLR044C] or PDC5 [YLR134W] | -
aldehyde dehydrogenase (2-methylbutanol, NAD) | 2-methylbutanal + H+ + NADH → 2-methylbutanol + NAD | cytoplasm | - | ADH5 [YBR145W] or SFA1 [YDL168W] or ADH1 [YOL086C] | -
alcohol acetyltransferase (2-methylbutanol) | 2-methylbutanol + acetyl-CoA → 2-methylbutyl acetate + coenzyme A | cytoplasm | - | ATF2 [YGR177C] or ATF1 [YOR377W] | -
aldehyde dehydrogenase (2-methylbutanol, NADP) | 2-methylbutanal + H+ + NADPH → 2-methylbutanol + NADP(+) | cytoplasm | - | ADH7 [YCR105W] or YPR1 [YDR368W] or ADH6 [YMR318C] | -
alcohol acetyltransferase (ethanol) | acetyl-CoA + ethanol → coenzyme A + ethyl acetate | cytoplasm | - | ATF2 [YGR177C] or ATF1 [YOR377W] | -
alcohol acetyltransferase (phenylethanol alcohol) | 2-phenylethanol + acetyl-CoA → coenzyme A + phenethyl acetate | cytoplasm | - | ATF2 [YGR177C] or ATF1 [YOR377W] | -
aldehyde dehydrogenase (2-methylbutanol, NAD) | 2-methylbutanal + H+ + NADH → 2-methylbutanol + NAD | cytoplasm | - | ADH4 [YGL256W] or ADH3 [YMR083W] | -
aldehyde dehydrogenase (isoamyl alcohol, NAD) | 3-methylbutanal + H+ + NADH → isoamylol + NAD | cytoplasm | - | ADH5 [YBR145W] or SFA1 [YDL168W] or ADH1 [YOL086C] | -
alcohol acetyltransferase (isoamyl alcohol) | acetyl-CoA + isoamylol → coenzyme A + isoamyl acetate | cytoplasm | - | ATF2 [YGR177C] or ATF1 [YOR377W] | -
aldehyde dehydrogenase (isoamyl alcohol, NAD) | 3-methylbutanal + H+ + NADH → isoamylol + NAD | cytoplasm | - | ADH4 [YGL256W] or ADH3 [YMR083W] | -
aldehyde dehydrogenase (isoamyl alcohol, NADP) | 3-methylbutanal + H+ + NADPH → isoamylol + NADP(+) | cytoplasm | - | ADH7 [YCR105W] or ADH6 [YMR318C] | -
aldehyde dehydrogenase (isobutyl alcohol, NAD) | H+ + isobutyraldehyde + NADH → isobutanol + NAD | cytoplasm | - | ADH4 [YGL256W] or ADH3 [YMR083W] | -